pyrimidine deoxyribonucleotide phosphorylation in an organism or community that the file does not name
Subsystem of L_acidophilus_NCFM (cumbof/muODE), a genome-scale metabolic model of an organism or community that the file does not name. It holds 8 reactions and 4 genes.

reaction | equation | compartment | EC | gene rule | PMID
ATP:5-hydroxymethyldeoxycytidylate phosphotransferase | ADP + 2'-Deoxy-5-hydroxymethylcytidine-5'-diphosphate <-> H+ + ATP + 5-Hydroxymethyldeoxycytidylate | cytosol | 2.7.4.12, 2.7.4.13, 2.7.4.9 | NC_006814_3_366 | -
ATP:UMP phosphotransferase | H+ + ATP + UMP <-> ADP + UDP | cytosol | 2.7.4.22, 2.7.4.14 | NC_006814_3_1198 or NC_006814_3_920 | -
ATP:CMP phosphotransferase | H+ + ATP + CMP -> ADP + CDP | cytosol | 2.7.4.22, 2.7.4.14 | NC_006814_3_1198 or NC_006814_3_920 | -
ATP:dCMP phosphotransferase | H+ + ATP + dCMP <-> ADP + dCDP | cytosol | 2.7.4.22, 2.7.4.14 | NC_006814_3_1198 or NC_006814_3_920 | -
ATP:(d)GMP phosphotransferase | H+ + ATP + dGMP <-> ADP + dGDP | cytosol | 2.7.4.12, 2.7.4.13, 2.7.4.9 | NC_006814_3_1250 or NC_006814_3_366 | -
ATP:dTMP phosphotransferase | H+ + ATP + dTMP <-> ADP + dTDP | cytosol | 2.7.4.12, 2.7.4.13, 2.7.4.9 | NC_006814_3_366 | -
ATP:dUMP phosphotransferase | H+ + ATP + dUMP <-> ADP + dUDP | cytosol | 2.7.4.12, 2.7.4.13, 2.7.4.9 | NC_006814_3_366 | -
ATP:deoxynucleoside-phosphate phosphotransferase | ATP + Deoxynucleoside phosphate <-> ADP + Deoxynucleoside diphosphate | cytosol | 2.7.4.12, 2.7.4.13, 2.7.4.9 | NC_006814_3_366 or NC_006814_3_920 | -

Genes: NC_006814_3_366, NC_006814_3_1198, NC_006814_3_920, NC_006814_3_1250